D-Alanine metabolism in Staphylococcus aureus 08BA02176
Subsystem of 1229492.3 (emmamglass/PATHGENN), a genome-scale metabolic model of Staphylococcus aureus 08BA02176. It holds 4 reactions and 8 genes.
The model file names no subsystems; reactions are grouped by the subsystem or pathway that their identifiers have in BiGG, VMH, KEGG or MetaCyc, so a group may be only a fragment of its pathway.
Identifiers like sud:ST398NM01_1400 are KEGG genes, often of other species, which seem to stand in for this genome's matching genes.

reaction | equation | compartment | EC | gene rule | PMID
rxn38030_c: ALAR | L-Alanine ⇌ D-Alanine | cytosol | 5.1.1.1 | sud:ST398NM01_1400 or sug:SAPIG2111 or btc:CT43_CH2023 or rrs:RoseRS_2559 | -
rxn27774_c: D-Alanine Aminotransferase | D-Alanine + 2-Oxoglutarate ⇌ Pyruvate + D-Glutamate | cytosol | 2.6.1.21 | sam:MW1693 | -
rxn06227_c: D-Alanine:poly(ribitol phosphate) ligase (AMP-forming) | (Ribitol phosphate)n + ATP + D-Alanine ⇌ O-D-Alanyl-poly(ribitol phosphate) + PPi + AMP + H+ | cytosol | 6.1.1.13 | sud:ST398NM01_0915 or sau:SA0795 | -
rxn38070_c: ALAALAr | ATP + 2 D-Alanine → ADP + Phosphate + H+ + Ala-Ala | cytosol | 6.3.2.4 | suu:M013TW_2041 | -

Genes: sam:MW1693, sud:ST398NM01_1400, sug:SAPIG2111, btc:CT43_CH2023, rrs:RoseRS_2559, sud:ST398NM01_0915, sau:SA0795, suu:M013TW_2041